Cardiolipin Biosynthesis CL(16:1(9Z)/16:1(9Z)/20:1(11Z)/22:1(13Z)) (SMP0098746, PW099769)

Organism: Drosophila melanogaster
Category: Metabolic

Summary:
Cardiolipin (CL) is an important component of the inner mitochondrial membrane where it constitutes about 20% of the total lipid composition. It is essential for the optimal function of numerous enzymes that are involved in mitochondrial energy metabolism (Wikipedia). Cardiolipin biosynthesis occurs mainly in the mitochondria, but there also exists an alternative synthesis route for CDP-diacylglycerol that takes place in the endoplasmic reticulum. This second route may supplement this pathway. All membrane-localized enzymes are coloured dark green in the image. First, dihydroxyacetone phosphate (or glycerone phosphate) from glycolysis is used by the cytosolic enzyme glycerol-3-phosphate dehydrogenase [NAD(+)] to synthesize sn-glycerol 3-phosphate. Second, the mitochondrial outer membrane enzyme glycerol-3-phosphate acyltransferase esterifies an acyl-group to the sn-1 position of sn-glycerol 3-phosphate to form 1-acyl-sn-glycerol 3-phosphate (lysophosphatidic acid or LPA). Third, the enzyme 1-acyl-sn-glycerol-3-phosphate acyltransferase converts LPA into phosphatidic acid (PA or 1,2-diacyl-sn-glycerol 3-phosphate) by esterifying an acyl-group to the sn-2 position of the glycerol backbone. PA is then transferred to the inner mitochondrial membrane to continue cardiolipin synthesis. Fourth, magnesium-dependent phosphatidate cytidylyltransferase catalyzes the conversion of PA into CDP-diacylglycerol. Fifth, CDP-diacylglycerol--glycerol-3-phosphate 3-phosphatidyltransferase synthesizes phosphatidylglycerophosphate (PGP). Sixth, phosphatidylglycerophosphatase and protein-tyrosine phosphatase dephosphorylates PGP to form phosphatidylglycerol (PG). Last, cardiolipin synthase catalyzes the synthesis of cardiolipin by transferring a phosphatidyl group from a second CDP-diacylglycerol to PG. It requires a divalent metal cation cofactor.

Proteins:
Phosphatidate cytidylyltransferase (CdsA-RA, B6IDT4); BcDNA.GH07066 (mino, Q9Y137); 1-acyl-sn-glycerol-3-phosphate acyltransferase (Agpat1, Q9VYJ4); Glycerol-3-phosphate dehydrogenase [NAD(+)], cytoplasmic (Gpdh, Q9VML0); CDP-diacylglycerol--glycerol-3-phosphate 3-phosphatidyltransferase (PL D, Q9VE36); Phosphatidylglycerophosphatase and protein-tyrosine phosphatase 1 (PTPMT1, Q9VCI6); Probable cardiolipin synthase (CMP-forming) (CLS, Q9VBN4)

Metabolites:
CDP-DG(16:1(9Z)/16:1(9Z)); CDP-DG(20:1(11Z)/22:1(13Z)); CL(16:1(9Z)/16:1(9Z)/20:1(11Z)/22:1(13Z)); Coenzyme A; Cytidine monophosphate; Cytidine triphosphate; Dihydroxyacetone phosphate; Glycerol 3-phosphate; Hydrogen Ion; LPA(16:1(9Z)/0:0); NAD; NADH; PA(16:1(9Z)/16:1(9Z)); PG(16:1(9Z)/16:1(9Z)); PGP(16:1(9Z)/16:1(9Z)); Palmitoleyl-CoA; Phosphate; Pyrophosphate; Water

Reactions:
1. NADH + Dihydroxyacetone phosphate + Hydrogen Ion => NAD + Glycerol 3-phosphate; enzyme: Glycerol-3-phosphate dehydrogenase [NAD(+)], cytoplasmic (Gpdh)
2. Palmitoleyl-CoA + Glycerol 3-phosphate => Coenzyme A + LPA(16:1(9Z)/0:0); enzyme: BcDNA.GH07066 (mino)
3. LPA(16:1(9Z)/0:0) + Palmitoleyl-CoA => Coenzyme A + PA(16:1(9Z)/16:1(9Z)); enzyme: 1-acyl-sn-glycerol-3-phosphate acyltransferase (Agpat1)
4. Transport: PA(16:1(9Z)/16:1(9Z)) [Mitochondrial Outer Membrane] => PA(16:1(9Z)/16:1(9Z)) [Mitochondrial Inner Membrane]
5. Cytidine triphosphate + PA(16:1(9Z)/16:1(9Z)) => CDP-DG(16:1(9Z)/16:1(9Z)) + Pyrophosphate; enzyme: Phosphatidate cytidylyltransferase (CdsA-RA); EC 2.7.7.41
6. CDP-DG(16:1(9Z)/16:1(9Z)) + Glycerol 3-phosphate => Cytidine monophosphate + PGP(16:1(9Z)/16:1(9Z)); enzyme: CDP-diacylglycerol--glycerol-3-phosphate 3-phosphatidyltransferase (PL D); EC 2.7.8.5
7. PGP(16:1(9Z)/16:1(9Z)) + Water => PG(16:1(9Z)/16:1(9Z)) + Phosphate; enzyme: Phosphatidylglycerophosphatase and protein-tyrosine phosphatase 1 (PTPMT1)
8. PG(16:1(9Z)/16:1(9Z)) + CDP-DG(20:1(11Z)/22:1(13Z)) => Cytidine monophosphate + CL(16:1(9Z)/16:1(9Z)/20:1(11Z)/22:1(13Z)); enzyme: Probable cardiolipin synthase (CMP-forming) (CLS)

Linked pathways:
Glycolysis via Dihydroxyacetone phosphate